Glycerolipid metabolism in an organism or community that the file does not name
Subsystem of target_model_Cluster24_nrps (kaist-sbml/gem), a genome-scale metabolic model of an organism or community that the file does not name. It holds 6 reactions and 11 genes.

1. Digalactosyl-diacylglycerol galactohydrolase
   H2O + Digalactosyl-diacylglycerol ⇌ D-Galactose + 1,2-Diacyl-3-beta-D-galactosyl-sn-glycerol  (cytoplasm)
   Genes: SVEN_RS19195 or SVEN_RS06145 or SVEN_RS33465 or SVEN_RS25890

2. ATP:1,2-diacylglycerol 3-phosphotransferase
   Phosphatidate + H+ + ADP ⇌ ATP + 1,2-diacyl-sn-glycerol  (cytoplasm)
   Genes: SVEN_RS24355

3. 1,2-diacyl-sn-glycerol acylhydrolase
   Fatty + 1-Acylglycerol ⇌ 1,2-diacyl-sn-glycerol + H2O  (cytoplasm)
   Genes: SVEN_RS22225 or SVEN_RS06630 or SVEN_RS00945

4. triacylglycerol acylhydrolase
   a triacylglycerol + H2O ⇌ 1,2-diacyl-sn-glycerol + H+ + Fatty  (cytoplasm)
   Genes: SVEN_RS22225 or SVEN_RS06630 or SVEN_RS00945

5. acyl-CoA:1-acyl-sn-glycerol-3-phosphate 2-O-acyltransferase
   CoA + Phosphatidate ⇌ acyl-CoA + 1-acyl-sn-glycerol 3-phosphate  (cytoplasm)
   Genes: SVEN_RS26060 or SVEN_RS00905

6. D-Glyceraldehyde:NAD+ oxidoreductase
   NAD+ + H2O + D-Glyceraldehyde ⇌ NADH + (R)-Glycerate + 2 H+  (cytoplasm)
   Genes: SVEN_RS17835